Pathway: Pyruvate metabolism - Curtobacterium flaccumfaciens AGQB46
KEGG pathway cpoi00620
Organism: Curtobacterium flaccumfaciens AGQB46 (Prokaryotes > Bacteria > Actinomycetota > Curtobacterium)
Genes are placed on KEGG's reference pathway by orthology. The organism may not use every step.
Only part of this genome's gene assignments is listed here.
Class: Metabolism > Carbohydrate metabolism

## Pyruvate oxidation, pyruvate => acetyl-CoA (module M00307, complete in this genome)
1. Pyruvate + Thiamin diphosphate => 2-(alpha-Hydroxyethyl)thiamine diphosphate. Pyruvate + Thiamin diphosphate <=> 2-(alpha-Hydroxyethyl)thiamine diphosphate + CO2 (R00014, EC 1.2.4.1). Catalysed by pyruvate dehydrogenase E1 component: aceE (OE229_10295).
2. 2-(alpha-Hydroxyethyl)thiamine diphosphate + Enzyme N6-(lipoyl)lysine <=> [Dihydrolipoyllysine-residue acetyltransferase] S-acetyldihydrolipoyllysine + Thiamin diphosphate (R03270, EC 1.2.4.1). Catalysed by pyruvate dehydrogenase E1 component: aceE.
3. [Dihydrolipoyllysine-residue acetyltransferase] S-acetyldihydrolipoyllysine <=> Acetyl-CoA + Enzyme N6-(dihydrolipoyl)lysine. Acetyl-CoA + Enzyme N6-(dihydrolipoyl)lysine <=> CoA + [Dihydrolipoyllysine-residue acetyltransferase] S-acetyldihydrolipoyllysine (R02569, EC 2.3.1.12). Catalysed by pyruvate dehydrogenase E2 component (dihydrolipoyllysine-residue acetyltransferase): sucB (OE229_10830).
* Alternative to steps 1-3: Pyruvate => Acetyl-CoA. Pyruvate + CoA + NAD+ <=> Acetyl-CoA + CO2 + NADH + H+ (R00209, EC 1.2.1.104). Catalysed by pyruvate dehydrogenase E1 component: aceE; dihydrolipoyl dehydrogenase: lpdA (OE229_10835); pyruvate dehydrogenase E2 component (dihydrolipoyllysine-residue acetyltransferase): sucB.
4. Enzyme N6-(dihydrolipoyl)lysine <=> Enzyme N6-(lipoyl)lysine. Enzyme N6-(dihydrolipoyl)lysine + NAD+ <=> Enzyme N6-(lipoyl)lysine + NADH + H+ (R07618, EC 1.8.1.4). Catalysed by dihydrolipoyl dehydrogenase: lpdA.

## Further reactions
* Phosphoenolpyruvate => Oxaloacetate. Orthophosphate + Oxaloacetate <=> H2O + Phosphoenolpyruvate + CO2 (R00345, EC 4.1.1.31). Catalysed by phosphoenolpyruvate carboxylase: OE229_10720.
* Acetyl-CoA <=> Acetyl phosphate. Acetyl-CoA + Orthophosphate <=> CoA + Acetyl phosphate (R00230, EC 2.3.1.8). Catalysed by phosphate acetyltransferase: pta (OE229_14570).
* Phosphoenolpyruvate => Pyruvate. ATP + Pyruvate <=> ADP + Phosphoenolpyruvate (R00200, EC 2.7.1.40). Catalysed by pyruvate kinase: pyk (OE229_12255).
* Acetyl-CoA => alpha-Isopropylmalate. alpha-Isopropylmalate + CoA <=> Acetyl-CoA + 3-Methyl-2-oxobutanoic acid + H2O (R01213, EC 2.3.3.13). Catalysed by 2-isopropylmalate synthase: leuA (OE229_10125).
* Phosphoenolpyruvate => Pyruvate. Nucleoside triphosphate + Pyruvate <=> NDP + Phosphoenolpyruvate (R02320, EC 2.7.1.40). Catalysed by pyruvate kinase: pyk.
* Acetaldehyde <=> Acetate. Acetaldehyde + NADP+ + H2O <=> Acetate + NADPH + H+ (R00711, EC 1.2.1.-). Catalysed by aldehyde dehydrogenase: OE229_12240.

## Modules complete in this genome
* Phosphate acetyltransferase-acetate kinase pathway, acetyl-CoA => acetate (M00579)
* Pyruvate oxidation, pyruvate => acetyl-CoA (M00307)
